One subsystem of 1196179.3 (emmamglass/PATHGENN), a genome-scale metabolic model of Listeria monocytogenes serotype 1/2a str. 99-6370: 4 reactions and 3 genes.
The model file names no subsystems; reactions are grouped by the subsystem or pathway that their identifiers have in BiGG, VMH, KEGG or MetaCyc, so a group may be only a fragment of its pathway.
The model names genes by KEGG entries, such as lmn:LM5578_1238. These are probably homologs, not this organism's own genes.

reaction | equation | compartment | EC | gene rule | PMID
Propanal:Nad+ Oxidoreductase (Coa-Acylating) | Propanal + NAD + CoA <-> NADH + H+ + Propionyl-CoA | cytosol | 1.2.1.-, 1.2.1.87 | lmn:LM5578_1238 | -
2-Hydroxy-5-Methyl-Cis,Cis-Muconate 2-Oxo-5-Methyl-Cis-Muconate Isomerase | 2-Hydroxy-5-methyl-cis,cis-muconate <-> 2-Oxo-5-methyl-cis-muconate | cytosol | 5.3.2.- | lmo:lmo2564 | -
4-Methylcatechol:oxygen 2,3-oxidoreductase(decyclizing) | 4-Methylcatechol + O2 -> 2-Hydroxy-5-methyl-cis,cis-muconic semialdehyde + H+ | cytosol | 1.13.11.2 | lmn:LM5578_0721 | -
3-Methylcatechol:oxygen 2,3-oxidoreductase(decyclizing) | 3-Methylcatechol + O2 -> 2-Hydroxy-6-oxo-hept-2,4-dienoate + H+ | cytosol | 1.13.11.2 | lmn:LM5578_0721 | -

Genes: lmn:LM5578_1238, lmo:lmo2564, lmn:LM5578_0721

Subsystem: Xylene degradation